Cardiolipin Biosynthesis CL(18:0/14:0/20:5(5Z,8Z,11Z,14Z,17Z)/18:1(9Z)) (SMP0211970)

Organism: Homo sapiens
Category: Metabolic

Summary
Cardiolipin (CL) is an important component of the inner mitochondrial membrane where it constitutes about 20% of the total lipid composition. It is essential for the optimal function of numerous enzymes that are involved in mitochondrial energy metabolism (Wikipedia). Cardiolipin biosynthesis occurs mainly in the mitochondria, but there also exists an alternative synthesis route for CDP-diacylglycerol that takes place in the endoplasmic reticulum. This second route may supplement this pathway. All membrane-localized enzymes are coloured dark green in the image. First, dihydroxyacetone phosphate (or glycerone phosphate) from glycolysis is used by the cytosolic enzyme glycerol-3-phosphate dehydrogenase [NAD(+)] to synthesize sn-glycerol 3-phosphate. Second, the mitochondrial outer membrane enzyme glycerol-3-phosphate acyltransferase esterifies an acyl-group to the sn-1 position of sn-glycerol 3-phosphate to form 1-acyl-sn-glycerol 3-phosphate (lysophosphatidic acid or LPA). Third, the enzyme 1-acyl-sn-glycerol-3-phosphate acyltransferase converts LPA into phosphatidic acid (PA or 1,2-diacyl-sn-glycerol 3-phosphate) by esterifying an acyl-group to the sn-2 position of the glycerol backbone. PA is then transferred to the inner mitochondrial membrane to continue cardiolipin synthesis. Fourth, magnesium-dependent phosphatidate cytidylyltransferase catalyzes the conversion of PA into CDP-diacylglycerol. Fifth, CDP-diacylglycerol--glycerol-3-phosphate 3-phosphatidyltransferase synthesizes phosphatidylglycerophosphate (PGP). Sixth, phosphatidylglycerophosphatase and protein-tyrosine phosphatase dephosphorylates PGP to form phosphatidylglycerol (PG). Last, cardiolipin synthase catalyzes the synthesis of cardiolipin by transferring a phosphatidyl group from a second CDP-diacylglycerol to PG. It requires a divalent metal cation cofactor.

Proteins
Glycerol-3-phosphate dehydrogenase [NAD(+)], cytoplasmic (GPD1, P21695); 1-Acyl-sn-glycerol-3-phosphate acyltransferase epsilon (AGPAT5, Q9NUQ2); Phosphatidate cytidylyltransferase 2 (CDS2, O95674); CDP-diacylglycerol--glycerol-3-phosphate 3-phosphatidyltransferase, mitochondrial (PGS1, Q32NB8); Phosphatidylglycerophosphatase and protein-tyrosine phosphatase 1 (PTPMT1, Q8WUK0); Cardiolipin synthase (CRLS1, Q9UJA2); Glycerol-3-phosphate acyltransferase

Genes in the diagram
GPAM

Metabolites
CDP-DG(18:0/14:0); Coenzyme A; Cytidine monophosphate; Cytidine triphosphate; Dihydroxyacetone phosphate; Glycerol 3-phosphate; Heptadecanoyl-CoA; Hydrogen Ion; LysoPA(18:0/0:0); NAD; NADH; PA(18:0/14:0); PG(16:0/16:0); PGP(18:0/14:0); Phosphate; Pyrophosphate; Tetradecanoyl-CoA ; Water

Reactions among these elements
1. Dihydroxyacetone phosphate + NADH => Glycerol 3-phosphate + NAD; catalyst: Glycerol-3-phosphate dehydrogenase [NAD(+)], cytoplasmic (GPD1)

References
PMID 16678169, PMID 21173190, PMID 22409430, PMID 16460752, PMID 24549054, PMID 7772607, PMID 14702039, PMID 17974005